Lipid Metabolism in an organism or community that the file does not name
Subsystem of carve_gram_Btheta (inestm28/BioinformaticsDissertation2022), a genome-scale metabolic model of an organism or community that the file does not name. It holds 12 reactions and 8 genes.
The model file names no subsystems; reactions are grouped by the subsystem or pathway that their identifiers have in BiGG, VMH, KEGG or MetaCyc, so a group may be only a fragment of its pathway.

1. 3R-3-Hydroxybutanoyl-acyl-carrier-protein hydro-lyase (3HACPH)
   R-3-Hydroxybutanoyl-acyl-carrier protein <=> But-2-enoyl-[acyl-carrier protein] + H2O  (cytosol)

2. 3R-3-Hydroxybutanoyl-acyl-carrier protein NADP oxidoreductase (3HOXTPP)
   Nicotinamide adenine dinucleotide phosphate + R-3-Hydroxybutanoyl-acyl-carrier protein <=> Acetoacetyl-ACP + H+ + Nicotinamide adenine dinucleotide phosphate - reduced  (cytosol)
   Genes: WP_008762708.1

3. 3-Methyl-2-oxopentanoate:lipoamide oxidoreductase(decarboxylating and acceptor-2-methylpropanoylating) (3M2OPLOXRD), EC 1.2.4.4
   (S)-3-Methyl-2-oxopentanoate + H+ + Lipoamide => S-(2-Methylbutanoyl)-dihydrolipoamide + CO2  (cytosol)
   MetaNetX MNXR94911

4. S-2-methylbutanoyl-CoA enzyme N6-dihydrolipoyllysine (BKDC1)
   S-(2-Methylbutanoyl)-dihydrolipoamide + Coenzyme A <=> 2-Methylbutanoyl-CoA + Dihydrolipoamide  (cytosol)
   Genes: WP_008766153.1

5. 2-methylpropanoyl-CoA enzyme N6-dihydrolipoyllysine (AT_MBD2)
   Dihydrolipoamide + Isobutyryl-CoA <=> S-(2-Methylpropanoyl)-dihydrolipoamide + Coenzyme A + H+  (cytosol)
   Genes: WP_008766153.1

6. Glycerate kinase (GLYCK_1)
   ATP + (R)-Glycerate => 3-Phospho-D-glycerate + ADP + H+  (cytosol)
   Genes: WP_011107778.1

7. Glycerophosphodiester phosphodiesterase (Glycerophosphocholine) (GPDDA1_1)
   Sn-Glycero-3-phosphocholine + H2O => Choline + Glycerol 3-phosphate + H+  (extracellular space)
   Genes: WP_011107159.1 or WP_062694907.1 or WP_062695267.1

8. Glycerophosphodiester phosphodiesterase (Glycerophosphoethanolamine) (GPDDA2_1)
   Glycerophosphoglycerol + H2O => Glycerol 3-phosphate + Glycerol + H+  (extracellular space)
   Genes: WP_011107159.1 or WP_062694907.1 or WP_062695267.1

9. Glycerophosphodiester phosphodiesterase (Glycerophosphoserine) (GPDDA3_1)
   Glycerophosphoserine + H2O => Glycerol 3-phosphate + H+ + L-Serine  (extracellular space)
   Genes: WP_011107159.1 or WP_062694907.1 or WP_062695267.1

10. Glycerophosphodiester phosphodiesterase (Glycerophosphoglycerol) (GPDDA4_1)
   Glycerophosphoglycerol [extracellular space] + H2O [cytosol] => Glycerol 3-phosphate [cytosol] + Glycerol [cytosol] + H+ [cytosol]
   Genes: WP_011107159.1 or WP_062694907.1 or WP_062695267.1

11. NAD diphosphatase, peroxisomal (NADDPp_1)
   H2O + Nicotinamide adenine dinucleotide <=> AMP + NMN + 2 H+  (cytosol)
   Genes: WP_008765723.1

12. Tetradecanoyl-ACP acyl-carrier-protein transferase (TDACPT)
   Coenzyme A + Myristoyl-ACP (n-C14:0ACP) <=> Acyl carrier protein + Tetradecanoyl-CoA (n-C14:0CoA)  (cytosol)
   Genes: WP_008765648.1